One subsystem of KB18 (AGStecher/OMM12-Resource), a genome-scale metabolic model of Acutalibacter muris: 3 reactions and 3 genes.

1. oxaloacetate carboxy-lyase (pyruvate-forming), EC 4.1.1.112, 4.1.1.3, 7.2.4.2
   H+ + Oxaloacetate → CO2 + Pyruvate  (cytosol)
   Genes: (QQR28863_1 and QQR28864_1) or QQR31802_1

2. D-4-Hydroxy-2-oxoglutarate glyoxylate-lyase, EC 4.1.1.112, 4.1.1.3, 7.2.4.2
   (2R)-2-hydroxy-4-oxopentanedioate ⇌ Pyruvate + Glyoxalate  (cytosol)
   Genes: QQR28863_1 and QQR28864_1

3. methyloxaloacetate carboxy-lyase (2-oxobutanoate-forming), EC 4.1.1.112, 4.1.1.3, 7.2.4.2
   H+ + Methyloxaloacetate → CO2 + 2-Oxobutyrate  (cytosol)
   Genes: QQR28863_1 and QQR28864_1

Genes: QQR28863_1, QQR28864_1, QQR31802_1

Subsystem: methylgallate degradation